One subsystem of Model Exported from COBRA Toolbox (emilpaulitz/PCM), a genome-scale metabolic model of an organism or community that the file does not name: 4 reactions and 7 genes.

- 3 O2, oxygen + Protoporphyrinogen_IX → 3 Hydrogen peroxide + Protoporphyrin in the chloroplast. protoporphyrinogen-IX:oxygen oxidoreductase (EC 1.3.3.4), encoded by LOC25484740.
- Protoporphyrin + Fe2+ ⇌ 2 H+, proton + Heme in the chloroplast. protoheme ferro-lyase (protoporphyrin-forming) (EC 4.98.1.1), encoded by lcl_NC_053044.1_prot_XP_013461618.1_4583 or lcl_NC_053049.1_prot_XP_003630416.1_4558.
- 4 H+, proton + Uroporphyrinogen_III → 4 CO2, carbon dioxide + Coproporphyrinogen_III in the chloroplast. uroporphyrinogen III decarboxylase d0 (EC 4.1.1.37), encoded by LOC11416440 or LOC11419047.
- O2, oxygen + 2 H+, proton + Coproporphyrinogen_III → 2 H2O, water + 2 CO2, carbon dioxide + Protoporphyrinogen_IX in the chloroplast. coproporphyrinogen III oxidase d0 (EC 1.3.3.3), encoded by LOC11425298 or lcl_NC_053046.1_prot_XP_003618085.1_4717.

Genes: LOC25484740, LOC11416440, LOC11419047, LOC11425298, lcl_NC_053046.1_prot_XP_003618085.1_4717, lcl_NC_053044.1_prot_XP_013461618.1_4583, lcl_NC_053049.1_prot_XP_003630416.1_4558

Subsystem: MetaCyc:heme b biosynthesis I (aerobic)